AGORA 1.03 Roseburia intestinalis L1-82, a genome-scale metabolic model of Roseburia intestinalis L1-82: subsystems with one or two reactions

Tropane, piperidine and pyridine alkaloid biosynthesis
- L-allysine → Water + proton + 1-piperideine-6-carboxylate in the cytosol. 2-Aminoadipate 6-semialdehyde (EC 1.2.1.31, 1.4.1.18), no gene assigned.

Glutathione metabolism
- L-cysteinylglycine + Water → L-cysteine + Glycine in the cytosol. Alanyl Aminopeptidase (Cys-Gly) (EC 3.4.11.1, 3.4.11.2, 3.4.11.23), encoded by 536231.5.peg.1122 or 536231.5.peg.2407 or 536231.5.peg.834.

beta-Alanine metabolism
- L-aspartate(1-) + proton → beta-alanine + carbon dioxide in the cytosol. Aspartate 1-Decarboxylase (EC 4.1.1.11, 4.1.1.15), encoded by 536231.5.peg.2325.

Nitrogen metabolism
- Carbamate + 2 proton ⇌ carbon dioxide + Ammonium in the cytosol. carbamate hydro-lyase, no gene assigned.

Heme synthesis
- Coproporphyrinogen III + 2 proton + O2 → 2 carbon dioxide + 2 Water + Protoporphyrinogen IX in the cytosol. Coproporphyrinogen Oxidase (O2 Required) (EC 1.3.3.3), encoded by 536231.5.peg.3001.

Nucleotide sugar metabolism
- dTTP + D-Glucose 1-phosphate + proton → dTDP-glucose(2-) + Diphosphate in the cytosol. Glucose-1-Phosphate Thymidylyltransferase (EC 2.7.7.24), encoded by 536231.5.peg.1394.
- dTDP-glucose(2-) → dTDP-4-dehydro-6-deoxy-alpha-D-glucose(2-) + Water in the cytosol. DTDPglucose 4, 6-Dehydratase (EC 4.2.1.46), encoded by 536231.5.peg.1361 or 536231.5.peg.1395.

Lipopolysaccharide biosynthesis
- hydrogenphosphate + Sucrose ⇌ D-Fructose + D-Glucose 1-phosphate in the cytosol. Glucosyltransferase IV, reversible, encoded by 536231.5.peg.1236.
- dTDP-4-dehydro-6-deoxy-L-mannose(2-) + proton + Nicotinamide adenine dinucleotide phosphate - reduced ⇌ dTDP-L-rhamnose + Nicotinamide adenine dinucleotide phosphate in the cytosol. dTDP-4-dehydrorhamnose reductase, reversible, encoded by 536231.5.peg.1397.

tRNA Charging
- ATP + L-glutamate(1-) + tRNA (Glu) → AMP + L-Glutamyl-tRNA(Glu) + Diphosphate in the cytosol. Glutamyl-tRNA synthetase (EC 6.1.1, 6.1.1.17, 6.1.1.24), encoded by 536231.5.peg.2137.

Nucleotide salvage pathway
- Guanine + 5-Phospho-alpha-D-ribose 1-diphosphate → GMP + Diphosphate in the cytosol. Guanine Phosphoribosyltransferase (EC 2.4.2.22, 2.4.2.7, 2.4.2.8), encoded by 536231.5.peg.1039.
- Hypoxanthine + 5-Phospho-alpha-D-ribose 1-diphosphate → IMP + Diphosphate in the cytosol. Hypoxanthine Phosphoribosyltransferase (Hypoxanthine) (EC 2.4.2.8), encoded by 536231.5.peg.1039.

Miscellaneous
- carbon dioxide + Water ⇌ proton + Bicarbonate in the cytosol. Carboxylic Acid Dissociation, no gene assigned.

Squalene and cholesterol synthesis
- Isopentenyl diphosphate ⇌ Dimethylallyl diphosphate in the cytosol. Isopentenyl-Diphosphate D-Isomerase (EC 5.3.3.2), encoded by 536231.5.peg.3087.

Naphthalene degradation
- 2-Methylnaphthalene + Fumarate → Naphthyl-2-methyl-succinic acid in the cytosol. Spore photoproduct lyase (EC 4.1.99.-), encoded by 536231.5.peg.3500.

Benzoate degradation
- 5-Oxo-4,5-dihydrofuran-2-acetate + Water → 3-Oxoadipate + proton in the cytosol. 3-oxoadipate enol-lactone hydrolase (EC 3.1.1.24), encoded by 536231.5.peg.2074.

Oxidative phosphorylation
- Water + Diphosphate → proton + 2 hydrogenphosphate in the cytosol. Inorganic Diphosphatase (EC 3.6.1.1), encoded by 536231.5.peg.2532.

Others
- 5-Hydroxyisourate + Water ⇌ (R)-Allantoin + carbon dioxide in the cytosol. RE3351C, no gene assigned.

Biosynthesis of siderophore group nonribosomal peptides
- Isochorismate → pyruvate + Salicylic acid, o-Hydroxybenzoic acid in the cytosol. Isochorismate pyruvate-lyase (salicylate-forming), encoded by 536231.5.peg.3500.

Selenoamino acid metabolism
- ATP + Water + Selenide → AMP + hydrogenphosphate + Selenophosphate in the cytosol. Selenophosphate Synthase (EC 2.7.9.3), encoded by 536231.5.peg.1857.

ROS detoxification
- Hydrogen peroxide + Reduced thioredoxin → 2 Water + Oxidized thioredoxin in the cytosol. hydrogen peroxide reductase (thioredoxin) (EC 1.11.1.15, 1.11.1.16), encoded by 536231.5.peg.162 or 536231.5.peg.2250 or 536231.5.peg.3401.